PWY-5036, PWY-5052 in an organism or community that the file does not name
Subsystem of Generated from BioCyc Pathway/Genome Database (bernardnguyen/RetSynth), a genome-scale metabolic model of an organism or community that the file does not name. It holds 5 reactions and 4 genes.

reaction | equation | compartment | EC | gene rule | PMID
RXN-6522 | gibberellin A15 (open lactone form) + 2-oxoglutarate + oxygen → gibberellin A37 + succinate + CO2 | CCO-CYTOSOL | 1.14.11.- | (AT1G15550) or (G-7387) | -
RXN-7590 | gibberellin A37 + 2-oxoglutarate + oxygen → gibberellin A36 + succinate + CO2 + H2O | CCO-CYTOSOL | 1.14.11.- | G-9086 | -
RXN-7591 | gibberellin A36 + oxygen + 2-oxoglutarate + NADP+ → gibberellin A4 + succinate + 2 CO2 + NADPH | CCO-CYTOSOL | 1.14.11.- | (G-9086) or (AT4G25420) | -
RXN-6544 | gibberellin A12 + 2-oxoglutarate + oxygen → gibberellin A14 + succinate + CO2 | CCO-CYTOSOL | 1.14.11.- | G-7387 | -
RXN-7589 | gibberellin A14 + oxygen + 2-oxoglutarate → gibberellin A37 + CO2 + succinate | CCO-CYTOSOL | 1.14.11.- | (G-9086) or (AT4G25420) | -

Genes: G-9086, AT4G25420, AT1G15550, G-7387